Pathway: Alanine, aspartate and glutamate metabolism - Sulfitobacter sp. DSM 110093
KEGG pathway sulm00250
Organism: Sulfitobacter sp. DSM 110093 (Prokaryotes > Bacteria > Alphaproteobacteria > Rhodobacterales)
Projected from a reference pathway through KEGG orthologs, so not all of it need apply to this organism.
Only part of this genome's gene assignments is listed here.
Class: Metabolism > Amino acid metabolism

Reactions:
L-Glutamate <=> Ammonia + 2-Oxoglutarate. L-Glutamate + NAD+ + H2O <=> 2-Oxoglutarate + Ammonia + NADH + H+ (R00243, EC 1.4.1.3). Catalysed by glutamate dehydrogenase (NAD(P)+): gdhA (DSM110093_02148).
L-Glutamate <=> Ammonia + 2-Oxoglutarate. L-Glutamate + NADP+ + H2O <=> 2-Oxoglutarate + Ammonia + NADPH + H+ (R00248, EC 1.4.1.13, 1.4.1.3). Catalysed by glutamate dehydrogenase (NAD(P)+): gdhA; glutamate synthase (NADPH) large chain: gltB (DSM110093_00229).
L-Glutamine + 2-Oxoglutarate => L-Glutamate. 2 L-Glutamate + NADP+ <=> L-Glutamine + 2-Oxoglutarate + NADPH + H+ (R00114, EC 1.4.1.13). Catalysed by glutamate synthase (NADPH) large chain: gltB.
L-Glutamine => Ammonia + L-Glutamate. L-Glutamine + H2O <=> L-Glutamate + Ammonia (R00256, EC 6.3.5.5). Catalysed by carbamoyl-phosphate synthase large subunit: carB (DSM110093_00785).
L-Glutamine => Carbamoyl phosphate. 2 ATP + L-Glutamine + HCO3- + H2O <=> 2 ADP + Orthophosphate + L-Glutamate + Carbamoyl phosphate (R00575, EC 6.3.5.5). Catalysed by carbamoyl-phosphate synthase large subunit: carB.
L-Glutamine => 5-Phosphoribosylamine. 5-Phosphoribosylamine + Diphosphate + L-Glutamate <=> L-Glutamine + 5-Phospho-alpha-D-ribose 1-diphosphate + H2O (R01072, EC 2.4.2.14). Catalysed by amidophosphoribosyltransferase: purF (DSM110093_01796).
(S)-1-Pyrroline-5-carboxylate <=> L-Glutamate. (S)-1-Pyrroline-5-carboxylate + NAD+ + 2 H2O <=> L-Glutamate + NADH + H+ (R00707, EC 1.2.1.88). Catalysed by RHH-type transcriptional regulator, proline utilization regulon repressor / proline dehydrogenase / delta 1-pyrroline-5-carboxylate dehydrogenase: putA (DSM110093_02168).
(S)-1-Pyrroline-5-carboxylate <=> L-Glutamate. (S)-1-Pyrroline-5-carboxylate + NADP+ + 2 H2O <=> L-Glutamate + NADPH + H+ (R00708, EC 1.2.1.88). Catalysed by RHH-type transcriptional regulator, proline utilization regulon repressor / proline dehydrogenase / delta 1-pyrroline-5-carboxylate dehydrogenase: putA.
L-Aspartate => N6-(1,2-Dicarboxyethyl)-AMP. GTP + IMP + L-Aspartate <=> GDP + Orthophosphate + N6-(1,2-Dicarboxyethyl)-AMP (R01135, EC 6.3.4.4). Catalysed by adenylosuccinate synthase: purA (DSM110093_01048).
L-Aspartate => N-(L-Arginino)succinate. ATP + L-Citrulline + L-Aspartate <=> AMP + Diphosphate + N-(L-Arginino)succinate (R01954, EC 6.3.4.5). Catalysed by argininosuccinate synthase: argG (DSM110093_00057).
